One subsystem of lane122s000603_bin.2.s (franciscozorrilla/soil_auxo), a genome-scale metabolic model of an organism or community that the file does not name: 8 reactions and 1 gene.
The model file names no subsystems; reactions are grouped by the subsystem or pathway that their identifiers have in BiGG, VMH, KEGG or MetaCyc, so a group may be only a fragment of its pathway.

1. FMN dependent monooxygenase  ethanesulfonate
   Ethanesulfonate + Flavin mononucleotide reduced C17H21N4O9P + O2 → Acetaldehyde + FMN C17H19N4O9P + H2O + H+ + Sulfite  (cytosol)
   Genes: NODE_101_length_10780_cov_2_125946_4

2. Sulfite reductase  NADPH2, EC 1.8.1.2
   3 H2O + Hydrogen sulfide + 3 NADP+ ⇌ 5 H+ + 3 NADPH + Sulfite  (cytosol)

3. FMN dependent monooxygenase  butanesulfonate
   Butanesulfonate + Flavin mononucleotide reduced C17H21N4O9P + O2 → Butanal + FMN C17H19N4O9P + H2O + H+ + Sulfite  (cytosol)
   Genes: NODE_101_length_10780_cov_2_125946_4

4. FMN dependent monooxygenase  hexanesulfonate
   Flavin mononucleotide reduced C17H21N4O9P + Hexanesulfonate + O2 → FMN C17H19N4O9P + H2O + H+ + Hexanal + Sulfite  (cytosol)
   Genes: NODE_101_length_10780_cov_2_125946_4

5. FMN dependent monooxygenase  taurine
   Flavin mononucleotide reduced C17H21N4O9P + O2 + Taurine → Aminoacetaldehyde C2H5NO + FMN C17H19N4O9P + H2O + H+ + Sulfite  (cytosol)
   Genes: NODE_101_length_10780_cov_2_125946_4

6. FMN dependent monooxygenase  sulfoacetate
   Flavin mononucleotide reduced C17H21N4O9P + O2 + Sulfoacetate → FMN C17H19N4O9P + Glyoxylate + H2O + H+ + Sulfite  (cytosol)
   Genes: NODE_101_length_10780_cov_2_125946_4

7. FMN dependent monooxygenase  isethionate
   Flavin mononucleotide reduced C17H21N4O9P + Isethionate + O2 → FMN C17H19N4O9P + Glycolaldehyde + H2O + H+ + Sulfite  (cytosol)
   Genes: NODE_101_length_10780_cov_2_125946_4

8. FmnRD dependent monooxygenase  methanesulfonate
   Flavin mononucleotide reduced C17H21N4O9P + Methanesulfonate + O2 → Formaldehyde + FMN C17H19N4O9P + H2O + H+ + Sulfite  (cytosol)
   Genes: NODE_101_length_10780_cov_2_125946_4

Subsystem: Phosphate and sulfur